# Cardiolipin Biosynthesis CL(15:0/14:0(3-OH)/15:0/14:0(3-OH)) (SMP0676725)

Organism: Shewanella denitrificans (strain OS217 / ATCC BAA-1090 / DSM 15013)
Category: Metabolite Pathway / Metabolic
Propagated by homology from SMP0631187

## Summary
Phospholipids are membrane components in E. coli. The major phospholipids of E. coli are phosphatidylethanolamine, phosphatidylglycerol, and cardiolipin. All phospholipids contain sn-glycerol-3-phosphate esterified with fatty acids at the sn-1 and sn-2 positions. The reaction starts from a glycerone phosphate (dihydroxyacetone phosphate) produced in glycolysis. The glycerone phosphate is transformed into an sn-glycerol 3-phosphate (glycerol 3 phosphate) by NADPH-driven glycerol-3-phosphate dehydrogenase. sn-Glycerol 3-phosphate is transformed to a 1-acyl-sn-glycerol 3-phosphate (lysophosphatidic acid). This can be achieved by an sn-glycerol-3-phosphate acyltransferase that interacts either with a long-chain acyl-CoA or with an acyl-[acp]. The 1-acyl-sn-glycerol 3-phosphate is transformed into a 1,2-diacyl-sn-glycerol 3-phosphate (phosphatidic acid) through a 1-acylglycerol-3-phosphate O-acyltransferase. This compound is then converted into a CPD-diacylglycerol through a CTP phosphatidate cytididyltransferase. CPD-diacylglycerol can be transformed either into an L-1-phosphatidylserine or an L-1-phosphatidylglycerol-phosphate through a phosphatidylserine synthase or a phosphatidylglycerophosphate synthase, respectively. The L-1-phosphatidylserine transforms into L-1-phosphatidylethanolamine through a phosphatidylserine decarboxylase. On the other hand, L-1-phosphatidylglycerol-phosphate gets transformed into an L-1-phosphatidyl-glycerol through a phosphatidylglycerophosphatase. These 2 products combine to produce a cardiolipin and an ethanolamine. The L-1 phosphatidyl-glycerol can also interact with cardiolipin synthase resulting in a glycerol and a cardiolipin.